36874.15 (emmamglass/ProbioticsAndWomensHealth): Valine, leucine and isoleucine degradation
Organism: Porphyromonas cangingivalis
10 reactions and 6 genes.
The model file names no subsystems; reactions are grouped by the subsystem or pathway that their identifiers have in BiGG, VMH, KEGG or MetaCyc, so a group may be only a fragment of its pathway.
Identifiers like caby:Cabys_1887 are KEGG genes, often of other species, which seem to stand in for this genome's matching genes.

1. Propionyl-Coa Carboxylase, EC 6.4.1.3
   Propionyl-CoA + H2CO3 + ATP → D-methylmalonyl-CoA + ADP + Phosphate + H+  (cytosol)
   Genes: caby:Cabys_1887

2. Methylmalonyl-Coa Epimerase, EC 5.1.99.1
   L-methylmalonyl-CoA ⇌ D-methylmalonyl-CoA  (cytosol)
   Genes: pcag:NCTC12856_00118

3. (R)-Methylmalonyl-Coa Coa-Carbonylmutase, EC 5.4.99.2
   L-methylmalonyl-CoA ⇌ Succinyl-CoA  (cytosol)
   Genes: pcag:NCTC12856_00099 or pcag:NCTC12856_00098

4. Valine Transaminase, EC 2.6.1.42, 2.6.1.6
   L-Valine + 2-Oxoglutarate ⇌ L-Glutamate + 3-Methyl-2-oxobutanoate  (cytosol)
   Genes: pcag:NCTC12856_00686

5. Isoleucine Transaminase, EC 2.6.1.42
   L-Isoleucine + 2-Oxoglutarate ⇌ 3MOP + L-Glutamate  (cytosol)
   Genes: pcag:NCTC12856_00686

6. BRANCHED-CHAINAMINOTRANSFERLEU-RXN, EC 2.6.1.42, 2.6.1.6, 2.6.1.67
   L-Leucine + 2-Oxoglutarate ⇌ 4MOP + L-Glutamate  (cytosol)
   Genes: pcag:NCTC12856_00686

7. 3-methyl-2-oxobutanoate dehydrogenase, 4-Methyl-2-oxopentanoate transforming, EC 1.2.4.4
   TPP + H+ + 4MOP ⇌ 3-Methyl-1-hydroxybutyl-TPP + CO2  (cytosol)
   Genes: sta:STHERM_c19760

8. 3-methyl-2-oxobutanoate dehydrogenase, 3-Methyl-2-oxopentanoate transforming, EC 1.2.4.4
   TPP + H+ + 3MOP ⇌ 2-Methyl-1-hydroxybutyl-TPP + CO2  (cytosol)
   Genes: sta:STHERM_c19760

9. 3-methyl-2-oxobutanoate dehydrogenase, EC 1.2.4.4
   TPP + H+ + 3-Methyl-2-oxobutanoate ⇌ CO2 + 2-Methyl-1-hydroxypropyl-TPP  (cytosol)
   Genes: sta:STHERM_c19760

10. 3-methyl-2-oxobutanoate dehydrogenase, 2-Methyl-1-hydroxypropyl-ThPP transforming, EC 1.2.4.4
   2-Methyl-1-hydroxypropyl-TPP + Lipoamide ⇌ TPP + S-(2-Methylpropionyl)-dihydrolipoamide  (cytosol)
   Genes: sta:STHERM_c19760

Genes: caby:Cabys_1887, pcag:NCTC12856_00099, pcag:NCTC12856_00098, pcag:NCTC12856_00118, pcag:NCTC12856_00686, sta:STHERM_c19760